Porphyrin and chlorophyll metabolism in Pseudomonas fulva 12-X
Subsystem of KBase model GCF_000213805.1, a genome-scale metabolic model of Pseudomonas fulva 12-X. It holds 37 reactions and 28 genes.
The model file names no subsystems; reactions are grouped by the subsystem or pathway that their identifiers have in BiGG, VMH, KEGG or MetaCyc, so a group may be only a fragment of its pathway.

- 4 H+ + UroporphyrinogenI ⇌ 4 CO2 + CoproporphyrinogenI in the cytosol. Uroporphyrinogen I carboxy-lyase (EC 4.1.1.37), encoded by PSEFU_RS02165. KEGG R04972.
- S-Adenosyl-L-methionine + Precorrin 2 ⇌ S-Adenosyl-homocysteine + H+ + Precorrin 3A in the cytosol. S-Adenosyl-L-methionine:precorrin-4 C20-methyltransferase (EC 2.1.1.130), encoded by PSEFU_RS00275. KEGG R03948.
- H2O + S-Adenosyl-L-methionine + Precorrin 5 ⇌ S-Adenosyl-homocysteine + Acetate + 2 H+ + Precorrin 6A in the cytosol. Precorrin 5 <=> Precorrin 6X (EC 2.1.1.152), encoded by PSEFU_RS13305. KEGG R05219.
- S-Adenosyl-L-methionine + Cobalt-precorrin 4 ⇌ S-Adenosyl-homocysteine + H+ + Cobalt-precorrin 5 in the cytosol. cobalt-precorrin-4 methyltransferase (EC 2.1.1.133), encoded by PSEFU_RS22225. KEGG R05810.
- S-Adenosyl-L-methionine + Precorrin 4 ⇌ S-Adenosyl-homocysteine + H+ + Precorrin 5 in the cytosol. S-adenosyl-L-methionine:precorrin-4 C11 methyltransferase (EC 2.1.1.133), encoded by PSEFU_RS22225. KEGG R05181.
- S-Adenosyl-L-methionine + Precorrin 3B ⇌ S-Adenosyl-homocysteine + 2 H+ + Precorrin 4 in the cytosol. S-Adenosyl-L-methionine:precorrin-3B C17-methyltransferase (EC 2.1.1.131), encoded by PSEFU_RS00270. KEGG R05180.
- S-Adenosyl-L-methionine + Cobalt-precorrin 3 ⇌ S-Adenosyl-homocysteine + Cobalt-precorrin 4 in the cytosol. precorrin-3B C17-methyltransferase (EC 2.1.1.131), encoded by PSEFU_RS00270. KEGG R05809.
- 2 5-Aminolevulinate → 2 H2O + H+ + Porphobilinogen in the cytosol. 5-aminolevulinate hydro-lyase (adding 5-aminolevulinate and cyclizing; porphobilinogen-forming) (EC 4.2.1.24), encoded by PSEFU_RS21045. KEGG R00036.
- H2O + 4 Porphobilinogen → 4 NH3 + Hydroxymethylbilane in the cytosol. porphobilinogen:(4-[2-carboxyethyl]-3-[carboxymethyl]pyrrol-2-yl)methyltransferase (hydrolysing) (EC 2.5.1.61, 4.3.1.8), encoded by PSEFU_RS02005. KEGG R00084.
- Hydroxymethylbilane ⇌ H2O + UroporphyrinogenIII in the cytosol. Hydroxymethylbilane hydro-lyase(cyclizing) (EC 4.2.1.75), encoded by PSEFU_RS02010. KEGG R03165.
- 4 H+ + UroporphyrinogenIII ⇌ 4 CO2 + CoproporphyrinogenIII in the cytosol. Uroporphyrinogen-III carboxy-lyase (EC 4.1.1.37), encoded by PSEFU_RS02165. KEGG R03197.
- 2 S-Adenosyl-L-methionine + CoproporphyrinogenIII ⇌ 2 CO2 + 2 L-Methionine + ProtoporphyrinogenIX + 2 5'-Deoxyadenosine in the cytosol. coproporphyrinogen-III:S-adenosyl-L-methionine oxidoreductase(decarboxylating) (EC 1.3.98.3, 1.3.99.22), encoded by PSEFU_RS14330. KEGG R06895.
- O2 + 2 H+ + CoproporphyrinogenIII ⇌ 2 H2O + 2 CO2 + ProtoporphyrinogenIX in the cytosol. Coproporphyrinogen:oxygen oxidoreductase(decarboxylating) (EC 1.3.3.3), encoded by PSEFU_RS00250. KEGG R03220.
- 3 O2 + 2 ProtoporphyrinogenIX → 6 H2O + 2 Protoporphyrin in the cytosol. Protoporphyrinogen-IX:oxygen oxidoreductase (EC 1.3.3.4), no gene assigned. KEGG R03222.
- Protoporphyrin + Fe2+ ⇌ Heme + 2 H+ in the cytosol. protoheme ferro-lyase (protoporphyrin-forming) (EC 4.99.1.1), encoded by PSEFU_RS04755. KEGG R00310.
- H2O + Heme + Farnesyldiphosphate ⇌ PPi + H+ + hemeO in the cytosol. protoheme IX farnesyltransferase (EC 2.5.1.-), encoded by PSEFU_RS05125. KEGG R07411.
- H+ + L-Threonine phosphate → CO2 + (R)-1-Aminopropan-2-yl phosphate in the cytosol. L-threonine-O-3-phosphate carboxy-lyase (EC 4.1.1.81), encoded by PSEFU_RS09400. KEGG R06530.
- ATP + (R)-1-Aminopropan-2-yl phosphate + Adenosylcobyric acid ⇌ ADP + Phosphate + H+ + Adenosyl cobinamide phosphate in the cytosol. adenosylcobyric acid:(R)-1-aminopropan-2-yl phosphate ligase (EC 6.3.1.10), encoded by PSEFU_RS09395. KEGG R06529.
- ATP + Adenosyl cobinamide ⇌ ADP + H+ + Adenosyl cobinamide phosphate in the cytosol. Adenosyl cobinamide kinase (EC 2.7.1.156), encoded by PSEFU_RS09410. KEGG R05221.
- GTP + Adenosyl cobinamide phosphate ⇌ PPi + H+ + Adenosylcobinamide-GDP in the cytosol. Adenosyl cobinamide phosphate guanyltransferase (EC 2.7.7.62), encoded by PSEFU_RS09410. KEGG R05222.
- alpha-Ribazole + Adenosylcobinamide-GDP ⇌ H+ + GMP + Calomide in the cytosol. Adenosylcobalamin 5'-phosphate synthase (EC 2.7.8.26), encoded by PSEFU_RS09425. KEGG R05223.
- GTP + Adenosyl cobinamide ⇌ GDP + H+ + Adenosyl cobinamide phosphate in the cytosol. rxn04413 (EC 2.7.1.156), encoded by PSEFU_RS09410. KEGG R06558.
- 5-Aminolevulinate ⇌ L-Glutamate1-semialdehyde in the cytosol. (S)-4-Amino-5-oxopentanoate 4,5-aminomutase (EC 5.4.3.8), encoded by PSEFU_RS11690 and PSEFU_RS17260. KEGG R02272.
- NADPH + H+ + L-Glutamyl-tRNA-Glu ⇌ NADP + L-Glutamate1-semialdehyde + tRNA-Glu in the cytosol. L-glutamate-semialdehyde: NADP+ oxidoreductase(L-glutamyl-tRNA(Glu)-forming) (EC 1.2.1.70), encoded by PSEFU_RS04680. KEGG R04109.
- ATP + L-Glutamate + tRNA-Glu → PPi + AMP + H+ + L-Glutamyl-tRNA-Glu in the cytosol. L-Glutamate:tRNA(Glu) ligase (AMP-forming) (EC 6.1.1.17, 6.1.1.24), encoded by PSEFU_RS15410. KEGG R05578.
- 2 H+ + Cobalt-precorrin 8 ⇌ Cobyrinate in the cytosol. precorrin-8X methylmutase (EC 5.4.1.2, 5.4.99.60), encoded by PSEFU_RS00280. KEGG R05814.
- FMNH2 + 2 Cob(II)yrinate diamide ⇌ FMN + 3 H+ + 2 Cob(I)yrinate diamide in the cytosol. cob(II)yrinic acid-a,c-diamide:FMN oxidoreductase (EC 1.16.8.1), encoded by PSEFU_RS09390. KEGG R05218.
- ATP + H+ + Cob(I)yrinate diamide ⇌ Triphosphate + Adenosyl cobyrinate diamide in the cytosol. ATP:cob(I)yrinic acid-a,c-diamide Cobeta-adenosyltransferase (EC 2.5.1.17), encoded by PSEFU_RS09380. KEGG R05220.
- ATP + H+ + Cobinamide ⇌ Triphosphate + Adenosyl cobinamide in the cytosol. ATP:cobinamide Cobeta-adenosyltransferase (EC 2.5.1.17), encoded by PSEFU_RS09380. KEGG R07268.
- ATP + 1-Aminopropan-2-ol + Adenosylcobyric acid ⇌ ADP + Phosphate + H+ + Adenosyl cobinamide in the cytosol. adenosylcobyric acid:(R)-1-aminopropan-2-ol ligase (ADP-forming) (EC 6.3.1.10), encoded by PSEFU_RS09395. KEGG R07302.
- 4 H2O + 4 ATP + 4 L-Glutamine + Adenosyl cobyrinate diamide ⇌ 4 ADP + 4 Phosphate + 4 L-Glutamate + 4 H+ + Adenosylcobyric acid in the cytosol. adenosylcobyric acid synthase (glutamine-hydrolysing) (EC 6.3.5.10), encoded by PSEFU_RS09405. KEGG R05225.
- Nicotinate ribonucleotide + Dimethylbenzimidazole ⇌ H+ + Niacin + alpha-Ribazole 5'-phosphate in the cytosol. Nicotinate-nucleotide:dimethylbenzimidazole phospho-D-ribosyltransferase (EC 2.4.2.21), encoded by PSEFU_RS09415. KEGG R04148.
- H2O + alpha-Ribazole 5'-phosphate → Phosphate + alpha-Ribazole in the cytosol. alpha-ribazole 5-phosphate phosphatase (EC 3.1.3.73), encoded by PSEFU_RS09420. KEGG R04594.
- 2 H+ + Siroheme ⇌ Sirohydrochlorin + Fe2+ in the cytosol. S-Adenosyl-L-methionine:uroporphyrin-III C-methyltransferase (EC 4.99.1.4), encoded by PSEFU_RS11610. KEGG R02864.
- O2 + 4 H+ + 4 Fe2+ ⇌ 2 H2O + 4 fe3 in the cytosol. Fe(II):oxygen oxidoreductase (EC 1.16.3.1), encoded by PSEFU_RS07680. KEGG R00078.
- 3 H+ + Precorrin 8 ⇌ Hydrogenobyrinate in the cytosol. Precorrin 8X 11,12-methylmutase (EC 5.4.1.2, 5.4.99.61), encoded by PSEFU_RS00280. KEGG R05177.
- NAD + Precorrin 2 → NADH + 2 H+ + Sirohydrochlorin in the cytosol. S-Adenosyl-L-methionine:uroporphyrin-III C-methyltransferase (EC 1.3.1.76), no gene assigned. KEGG R03947.